Arginine and proline metabolism in an organism or community that the file does not name
Subsystem of model_Cauris2020 (icakin/Candidas), a genome-scale metabolic model of an organism or community that the file does not name. It holds 27 reactions and 32 genes.

1. L-1-Pyrroline-3-hydroxy-5-carboxylate + NAD+ + 2 H2O <=> L-erythro-4-Hydroxyglutamate + NADH + H+, EC 1.2.1.88
   2 C00001 + C00003_NAD+ + C04281_L-1-Pyrroline-3-hydroxy-5-carboxylate <=> C00080_H+ + C05947_L-erythro-4-Hydroxyglutamate + C00004_NADH  (mitochondria)
   Genes: CJI97_004379

2. L-1-Pyrroline-3-hydroxy-5-carboxylate + NADP+ + 2 H2O <=> L-erythro-4-Hydroxyglutamate + NADPH + H+, EC 1.2.1.88
   2 C00001 + C04281_L-1-Pyrroline-3-hydroxy-5-carboxylate + C00006_NADP+ <=> C00005_NADPH + C00080_H+ + C05947_L-erythro-4-Hydroxyglutamate  (mitochondria)
   Genes: CJI97_004379

3. cis-4-Hydroxy-D-proline + Oxygen => 1-Pyrroline-4-hydroxy-2-carboxylate + Hydrogen peroxide, EC 1.4.3.3
   C00007_Oxygen + C03440_cis-4-Hydroxy-D-proline => C00027_Hydrogen peroxide + C04282_1-Pyrroline-4-hydroxy-2-carboxylate  (cytoplasmic)
   Genes: CJI97_004786 or CJI97_002280 or CJI97_005145 or CJI97_004326

4. Spermine + Oxygen + H2O <=> Spermidine + 3-Aminopropanal + Hydrogen peroxide
   C00007_Oxygen + C00750_Spermine + C00001 <=> C00315_Spermidine + C00027_Hydrogen peroxide + C05665_3-Aminopropanal  (cytoplasmic)

5. Spermidine + Oxygen + H2O <=> Putrescine + 3-Aminopropanal + Hydrogen peroxide, EC 1.5.3.17
   C00315_Spermidine + C00007_Oxygen + C00001 <=> C00027_Hydrogen peroxide + C05665_3-Aminopropanal + C00134_Putrescine  (cytoplasmic)
   Genes: CJI97_004945

6. S-Adenosylmethioninamine + Putrescine => 5'-Methylthioadenosine + Spermidine, EC 2.5.1.16
   C01137_S-Adenosylmethioninamine + C00134_Putrescine => C00315_Spermidine + C00080_H+ + C00170_5'-Methylthioadenosine  (cytoplasmic)
   Genes: CJI97_005000 or CJI97_004057

7. Hydroxyproline + NADP+ <=> L-1-Pyrroline-3-hydroxy-5-carboxylate + NADPH + H+, EC 1.5.1.2
   C01157_Hydroxyproline + C00006_NADP+ <=> C04281_L-1-Pyrroline-3-hydroxy-5-carboxylate + C00005_NADPH + C00080_H+  (cytoplasmic)
   Genes: CJI97_003584

8. 2 H2O + NADP+ + (S)-1-Pyrroline-5-carboxylate <=> NADPH + L-Glutamate + H+, EC 1.2.1.88
   C00006_NADP+ + C03912_(S)-1-Pyrroline-5-carboxylate + 2 C00001 <=> C00005_NADPH + C00080_H+ + C00025_L-Glutamate  (cytoplasmic)
   Genes: CJI97_004379

9. L-Glutamate 5-semialdehyde + Orthophosphate + NADP+ => L-Glutamyl 5-phosphate + NADPH + H+, EC 1.2.1.41
   C00005_NADPH + C00080_H+ + C03287_L-Glutamyl 5-phosphate => C01165_L-Glutamate 5-semialdehyde + C00009_Orthophosphate + C00006_NADP+  (cytoplasmic)
   Genes: CJI97_004688

10. 4-Aminobutyraldehyde + NADP+ + H2O => 4-Aminobutanoate + NADPH + H+, EC 1.2.1.3
   C00555_4-Aminobutyraldehyde + C00006_NADP+ + C00001 => C00005_NADPH + C00334_4-Aminobutanoate + C00080_H+  (cytoplasmic)
   Genes: CJI97_004793 or CJI97_001455 or CJI97_002791 or CJI97_002153 or CJI97_003239 or CJI97_003161 or CJI97_001776

11. (S)-1-Pyrroline-5-carboxylate + NADPH + H+ => L-Proline + NADP+, EC 1.5.1.2
   C00005_NADPH + C00080_H+ + C03912_(S)-1-Pyrroline-5-carboxylate => C00148_L-Proline + C00006_NADP+  (cytoplasmic)
   Genes: CJI97_003584

12. L-Proline + NAD+ <=> (S)-1-Pyrroline-5-carboxylate + NADH + H+, EC 1.5.1.2
   C00148_L-Proline + C00003_NAD+ <=> C00004_NADH + C00080_H+ + C03912_(S)-1-Pyrroline-5-carboxylate  (cytoplasmic)
   Genes: CJI97_003584

13. 2 H2O + NAD+ + (S)-1-Pyrroline-5-carboxylate <=> NADH + L-Glutamate + H+, EC 1.2.1.88
   C00003_NAD+ + C03912_(S)-1-Pyrroline-5-carboxylate + 2 C00001 <=> C00004_NADH + C00080_H+ + C00025_L-Glutamate  (cytoplasmic)
   Genes: CJI97_004379

14. Hydroxyproline + NAD+ <=> L-1-Pyrroline-3-hydroxy-5-carboxylate + NADH + H+, EC 1.5.1.2
   C01157_Hydroxyproline + C00003_NAD+ <=> C04281_L-1-Pyrroline-3-hydroxy-5-carboxylate + C00004_NADH + C00080_H+  (cytoplasmic)
   Genes: CJI97_003584

15. N4-Acetylaminobutanal + NAD+ + H2O <=> 4-Acetamidobutanoate + NADH + H+, EC 1.2.1.3
   C00003_NAD+ + C05936_N4-Acetylaminobutanal + C00001 <=> C02946_4-Acetamidobutanoate + C00004_NADH + C00080_H+  (cytoplasmic)
   Genes: CJI97_002153 or CJI97_001455 or CJI97_003161 or CJI97_004793 or CJI97_002791 or CJI97_003239 or CJI97_001776

16. S-Adenosyl-L-methionine + H+ => S-Adenosylmethioninamine + CO2, EC 4.1.1.50
   C00019_S-Adenosyl-L-methionine + C00080_H+ => C01137_S-Adenosylmethioninamine + C00011  (cytoplasmic)
   Genes: CJI97_000433

17. ATP + L-Glutamate => ADP + L-Glutamyl 5-phosphate, EC 2.7.2.11
   C00002_ATP + C00025_L-Glutamate => C00008_ADP + C03287_L-Glutamyl 5-phosphate  (cytoplasmic)
   Genes: CJI97_004187

18. L-erythro-4-Hydroxyglutamate + 2-Oxoglutarate <=> (4R)-4-Hydroxy-2-oxoglutarate + L-Glutamate, EC 2.6.1.23, 2.6.1.1
   C00026_2-Oxoglutarate + C05947_L-erythro-4-Hydroxyglutamate <=> C00025_L-Glutamate + C05946_(4R)-4-Hydroxy-2-oxoglutarate  (cytoplasmic)
   Genes: CJI97_002735 or CJI97_000767 or CJI97_000460 or CJI97_002021

19. L-Ornithine + 2-Oxoglutarate <=> L-Glutamate 5-semialdehyde + L-Glutamate, EC 2.6.1.13
   C00026_2-Oxoglutarate + C00077_L-Ornithine <=> C01165_L-Glutamate 5-semialdehyde + C00025_L-Glutamate  (cytoplasmic)
   Genes: CJI97_003590

20. Acetyl-CoA + L-Glutamate 5-semialdehyde <=> CoA + N-Acetyl-L-glutamate 5-semialdehyde, EC 2.3.1.271
   C00024_Acetyl-CoA + C01165_L-Glutamate 5-semialdehyde <=> C00010_CoA + C01250_N-Acetyl-L-glutamate 5-semialdehyde  (cytoplasmic)
   Genes: CJI97_002267 or CJI97_002268

21. H2O + NAD+ + L-Glutamate 5-semialdehyde => NADH + L-Glutamate + H+, EC 1.2.1.88
   C01165_L-Glutamate 5-semialdehyde + C00003_NAD+ + C00001 => C00004_NADH + C00080_H+ + C00025_L-Glutamate  (cytoplasmic)
   Genes: CJI97_004379

22. L-Glutamate 5-semialdehyde => (S)-1-Pyrroline-5-carboxylate + H2O
   C01165_L-Glutamate 5-semialdehyde => C03912_(S)-1-Pyrroline-5-carboxylate + C00001  (cytoplasmic)

23. 4-Aminobutyraldehyde + NAD+ + H2O => 4-Aminobutanoate + NADH + H+, EC 1.2.1.19, 1.2.1.3
   C00555_4-Aminobutyraldehyde + C00003_NAD+ + C00001 => C00004_NADH + C00334_4-Aminobutanoate + C00080_H+  (cytoplasmic)
   Genes: CJI97_004793 or CJI97_003161 or CJI97_002791 or CJI97_003239 or CJI97_002153 or CJI97_001776 or CJI97_001455

24. 4-Guanidinobutanamide + H2O => 4-Guanidinobutanoate + Ammonia, EC 3.5.1.4
   C03078_4-Guanidinobutanamide + C00001 => C00014_Ammonia + C01035_4-Guanidinobutanoate  (cytoplasmic)
   Genes: CJI97_004570 or CJI97_005146 or CJI97_004562 or CJI97_001311

25. L-Arginine + H2O <=> L-Ornithine + Urea, EC 3.5.3.1
   C00062_L-Arginine + C00001 <=> C00086_Urea + C00077_L-Ornithine  (cytoplasmic)
   Genes: CJI97_004354

26. L-Ornithine => Putrescine + CO2, EC 4.1.1.17
   C00077_L-Ornithine => C00134_Putrescine + C00011  (cytoplasmic)
   Genes: CJI97_005033

27. D-Proline + Oxygen => 1-Pyrroline-2-carboxylate + Hydrogen peroxide, EC 1.4.3.3
   C00007_Oxygen + C00763_D-Proline => C00027_Hydrogen peroxide + C03564_1-Pyrroline-2-carboxylate  (cytoplasmic)
   Genes: CJI97_004326 or CJI97_004786 or CJI97_002280 or CJI97_005145